163_or_mb1_mdr_rdr_dp_mb2_lib_bz_fix (JorgeAEP/JorgeEspejel_MasterThesis): genome-scale metabolic model of an organism or community that the file does not name
File 163_or_mb1_mdr_rdr_dp_mb2_lib_bz_fix.xml in the GitHub repository JorgeAEP/JorgeEspejel_MasterThesis.

The model has 2678 reactions, 1700 metabolites and 1705 genes. Metabolites by compartment: cytosol 1062, periplasm 339, extracellular space 299.
The model file names no subsystems; reactions are grouped by the subsystem or pathway that their identifiers have in BiGG, VMH, KEGG or MetaCyc, so a group may be only a fragment of its pathway.

Subsystems (reactions, genes):
- Exchange and demand reactions: 302, 0
- Transport, Inner Membrane: 263, 289
- Fatty Acid Metabolism: 155, 17
- Cofactor and Prosthetic Group Biosynthesis: 119, 139
- Transport, Outer Membrane Porin: 117, 15
- Glycerophospholipid metabolism: 111, 30
- Nucleotide Salvage Pathway: 104, 112
- Transport: 99, 118
- PHAs Metabolism: 96, 8
- Transport, Outer Membrane: 94, 32
- Alternate Carbon Metabolism: 92, 127
- Inorganic Ion Transport and Metabolism: 70, 106
- Membrane Lipid Metabolism: 56, 29
- Cell Envelope Biosynthesis: 52, 44
- Arginine and proline metabolism: 49, 62
- Murein Recycling: 37, 40
- Transport, extracellular: 36, 19
- Transport, ABC system: 35, 62
- Oxidative Phosphorylation: 34, 85
- Alginate biosynthesis: 31, 11
- Valine, leucine, and isoleucine metabolism: 25, 27
- Purine and Pyrimidine Biosynthesis: 24, 34
- Aromatic Compounds Degradation, B Ketoadipate pathway: 23, 27
- Alternate Carbon and Nitrogen source, Amines and Polyamines Metabolism: 21, 33
- Reactions with no subsystem: 20, 25
- Alternate Carbon and Nitrogen source, Dipeptide Metabolism: 19, 4
- Nitrogen metabolism: 19, 26
- Tyrosine, Tryptophan, and Phenylalanine Metabolism: 19, 28
- Transport, solvent extrusion: 19, 15
- Glycolysis / Gluconeogenesis: 18, 27
- Threonine and Lysine Metabolism: 17, 28
- Histidine metabolism: 17, 20
- Methionine Metabolism: 16, 26
- Murein Biosynthesis: 16, 15
- Lysine metabolism: 15, 17
- Cysteine Metabolism: 14, 30
- Folate Metabolism: 13, 30
- Pentose phosphate pathway: 13, 13
- Pyruvate metabolism: 12, 18
- Citric Acid Cycle: 12, 16
- Valine, leucine and isoleucine degradation: 11, 18
- Xenobiotic tolerance: 11, 6
- Lipopolysaccharide Biosynthesis / Recycling: 11, 5
- Glycine and Serine Metabolism: 10, 23
- Butanoate metabolism: 10, 18
- ATP-driven transport: 10, 11
- Iron uptake and metabolism: 10, 17
- Alanine and Aspartate Metabolism: 9, 19
- Alternate Carbon and Nitrogen source, D Amino acids Metabolism: 8, 4
- Lipids: 8, 6
- Sulfur metabolism: 8, 9
- Methylglyoxal Metabolism: 7, 17
- Fatty Acid Degradation: 7, 7
- Fatty acid activation: 7, 2
- Phosphate and sulfur: 7, 1
- Starch and sucrose metabolism: 7, 5
- Glutamate metabolism: 7, 10
- Anaplerotic Reactions: 7, 8
- 4 hydroxyphenylacetate catabolism: 6, 8
- Tyrosine metabolism: 6, 10
- Lipid Metabolism: 6, 2
- Carbohydrates and related molecules: 6, 3
- Phenylalanine, tyrosine and tryptophan biosynthesis: 6, 5
- Heavy Metal Tolerance: 6, 3
- Nucleotide Metabolism: 6, 4
- Metabolite Repair: 6, 1
- Propanoate metabolism: 5, 5
- Secondary transporters: 5, 3
- Pyrimidine catabolism: 5, 4
- Amino Acid Metabolism: 5, 3
- Alternate Carbon and Nitrogen source, Nucleotide Metabolism: 4, 4
- Redox Metabolism: 4, 7
- Aromatic Compound degradation: 4, 3
- Aromatic Compounds Degradation, Phenylacetyl CoA Catabolom: 4, 6
- Glyoxylate Metabolism: 4, 5
- Glyoxylate and dicarboxylate metabolism: 4, 9
- Central Metabolism: 3, 6
- Glycolysis: 3, 3
- Aromatic Acid Breakdown: 3, 3
- TCA cycle: 3, 5
- Tryptophan metabolism: 3, 4
- Glycine, serine and threonine metabolism: 3, 5
- Cell Envelope Biosynthesis, Cellulose Metabolism: 3, 5
- Folate biosynthesis: 3, 3
- Alternate Carbon, Ascorbate and Aldarate Metabolism: 3, 3
- Amino acids and related molecules: 3, 4
- Inorganic polyphosphates metabolism: 3, 2
- Fatty acid synthesis: 3, 2
- Vitamin B6 metabolism: 3, 2
- Cofactor and Prosthetic Group Metabolism: 3, 9
- Vitamins & Cofactor Biosynthesis: 2, 1
- Vitamins and Cofactor Biosynthesis: 2, 2
- Selenoamino acid metabolism: 2, 2
- Phosphonate and phosphinate metabolism: 2, 2
- Purine metabolism: 2, 3
- Glycerolipid metabolism: 2, 6
- beta-Alanine metabolism: 2, 4
- Pyrimidine metabolism: 2, 3
- ROS Detoxification: 2, 5
- Oxidoreduction of electron transfer metabolites: 2, 2
- Fatty acid biosynthesis: 2, 1
- Fructose and mannose metabolism: 2, 2
- NAD Metabolism: 2, 1
- Membrane bioenergetics: 2, 3
- Glutathione metabolism: 2, 4
- Channel-type facilitator: 2, 4
- Nucleotides: 2, 3
- Biomass and maintenance functions: 2, 2
- Phosphonate and phosphate metabolism: 2, 0
- Gluconeogenesis: 2, 2
- Phenylalanine metabolism: 2, 4
- Benzoate degradation: 1, 2
- Urea cycle and metabolism of amino groups: 1, 1
- Alternate Carbon and Nitrogen source, Hydroxy proline metabolism: 1, 1
- Amino acid metabolism: Valine, Leucine and Isoleucine biosynthesis: 1, 1
- Riboflavin metabolism: 1, 3
- Alternate Carbon, Butanediol Metabolism: 1, 2
- Nucleotides and nucleic acids: 1, 0
- Coenzymes and prosthetic groups: 1, 1
- Ubiquinone Biosynthesis: 1, 1
- Cofactor and Prosthetic Group Biosynthesis, Pantothenate and CoA Biosynthesis: 1, 1
- Lysine degradation: 1, 1
- Other Amino Acid Metabolism: 1, 4
- Carbon metabolism: 1, 1
- Sulfite metabolism: 1, 5
- Alternate Carbon and Nitrogen source, Ectoine Metabolism: 1, 1
- Pyrimidine metabolism (De novo): 1, 1
- Methionine Salvage: 1, 1
- Formaldehyde Metabolism: 1, 1
- Methane metabolism: 1, 11
- PEP-dependent transporter: 1, 0
- Vitamin B12 and protoheme metabolism: 1, 0
- Amino acid metabolism: Alanine, Aspartate and Glutamate metabolism: 1, 1
- Carbohydrate Metabolism: 1, 1
- Hydrogen production: 1, 0
- Terpenoid backbone biosynthesis: 1, 6
- Stickland Reaction: 1, 1
- Fatty acid elongation: 1, 3
- Alternate Carbon: 1, 1
- Cofactor and Prosthetic Group Biosynthesis, Terpenoid backbone biosynthesis: 1, 1
- Inositol Metabolism: 1, 2
- Other: 1, 0
- NO3 transport: 1, 1
- ORN transport: 1, 1
- Photorespiration/Glyoxylate Degredation: 1, 1
- aminophosphonate metabolism: 1, 1
- Porphyrin and chlorophyll metabolism: 1, 1
- Aromatic Compounds Degradation, Homogentisate pathway: 1, 2
- Calvin cycle/Pentose phosphate pathway: 1, 1
- Purine metabolism (De novo): 1, 1
- Glycogen and sucrose metabolism: 1, 0
- Energy Production and Conversion: 1, 0
- Aminosugar metabolism: 1, 1
- UREA CYCLE: 1, 8

Biomass reaction Biomass reaction: 0.000223 10-Formyltetrahydrofolate [cytosol] + 0.513689 L-Alanine [cytosol] + 0.000223 S-Adenosyl-L-methionine [cytosol] + 0.295792 L-Arginine [cytosol] + 0.241055 L-Asparagine [cytosol] + 0.241055 L-Aspartate [cytosol] + 54.1248 ATP [cytosol] + 0.005205 Calcium [cytosol] + 0.005205 Chloride [cytosol] + 0.000576 Coenzyme A [cytosol] + 0.0001 Co2+ [cytosol] + 0.133508 CTP [cytosol] + 0.000709 Copper [cytosol] + 0.09158 L-Cysteine [cytosol] + 0.026166 DATP [cytosol] + 0.027017 DCTP [cytosol] + 0.027017 DGTP [cytosol] + 0.026166 DTTP [cytosol] + 0.000223 Flavin adenine dinucleotide oxidized [cytosol] + 0.006715 Fe2+ [cytosol] + 0.007808 Iron (Fe3+) [cytosol] + 0.26316 L-Glutamine [cytosol] + 0.26316 L-Glutamate [cytosol] + 0.612638 Glycine [cytosol] + 0.215096 GTP [cytosol] + 48.6015 H2O [cytosol] + 0.094738 L-Histidine [cytosol] + 0.290529 L-Isoleucine [cytosol] + 0.195193 Potassium [cytosol] + 0.019456 KDO(2)-lipid IV(A) [periplasm] + 0.450531 L-Leucine [cytosol] + 0.343161 L-Lysine [cytosol] + 0.153686 L-Methionine [cytosol] + 0.008675 Magnesium [cytosol] + 0.000223 5,10-Methylenetetrahydrofolate [cytosol] + 0.000691 Manganese [cytosol] + 0.0001 Menaquinol 8 [cytosol] + 0.013894 Two disacharide linked murein units, pentapeptide crosslinked tetrapeptide (A2pm->D-ala) (middle of chain) [periplasm] + 0.001831 Nicotinamide adenine dinucleotide [cytosol] + 0.000447 Nicotinamide adenine dinucleotide phosphate [cytosol] + 0.017868 Phosphatidylethanolamine (dihexadecanoyl, n-C16:0) [cytosol] + 0.045946 Phosphatidylethanolamine (dihexadecanoyl, n-C16:0) [periplasm] + 0.054154 Phosphatidylethanolamine (dihexadec-9enoyl, n-C16:1) [cytosol] + 0.02106 Phosphatidylethanolamine (dihexadec-9enoyl, n-C16:1) [periplasm] + 0.185265 L-Phenylalanine [cytosol] + 0.000223 Protoheme [cytosol] + 0.221055 L-Proline [cytosol] + 0.000223 Pyridoxal 5'-phosphate [cytosol] + 0.000223 Riboflavin [cytosol] + 0.215792 L-Serine [cytosol] + 0.000223 Siroheme [cytosol] + 0.004338 Sulfate [cytosol] + 0.000223 5,6,7,8-Tetrahydrofolate [cytosol] + 0.000223 Thiamine diphosphate [cytosol] + 0.253687 L-Threonine [cytosol] + 0.056843 L-Tryptophan [cytosol] + 0.137896 L-Tyrosine [cytosol] + 0.144104 UTP [cytosol] + 0.423162 L-Valine [cytosol] + 0.000341 Zinc [cytosol] => 53.95 ADP [cytosol] + 53.95 H+ [cytosol] + 53.9457 Phosphate [cytosol] + 0.773903 Diphosphate [cytosol]